KBase model GCF_000007785.1: genome-scale metabolic model of Enterococcus faecalis V583

The model has 1078 reactions, 981 metabolites and 701 genes. Metabolites by compartment: cytosol 884, extracellular space 97.
The model file names no subsystems; reactions are grouped by the subsystem or pathway that their identifiers have in BiGG, VMH, KEGG or MetaCyc, so a group may be only a fragment of its pathway.

Subsystems (reactions, genes):
- Reactions with no subsystem: 242, 196
- Exchange and demand reactions: 98, 0
- Glycerophospholipid metabolism: 87, 15
- Pyrimidine metabolism: 62, 34
- Purine metabolism: 61, 45
- Transport: 58, 75
- Transport, Inner Membrane: 34, 77
- Fatty acid biosynthesis: 29, 11
- Porphyrin and chlorophyll metabolism: 18, 5
- Glycolysis / Gluconeogenesis: 17, 27
- Pentose phosphate pathway: 17, 19
- Glycine, serine and threonine metabolism: 16, 14
- Phenylalanine, tyrosine and tryptophan biosynthesis: 15, 9
- Ubiquinone and other terpenoid-quinone biosynthesis: 14, 9
- Valine, leucine and isoleucine degradation: 12, 4
- Arginine and proline metabolism: 12, 12
- Terpenoid backbone biosynthesis: 12, 12
- Folate biosynthesis: 11, 6
- Pantothenate and CoA biosynthesis: 11, 10
- Nicotinate and nicotinamide metabolism: 11, 8
- Amino sugar and nucleotide sugar metabolism: 11, 16
- Pyruvate metabolism: 10, 14
- Inorganic Ion Transport and Metabolism: 9, 19
- Lysine biosynthesis: 9, 5
- Alanine, aspartate and glutamate metabolism: 9, 10
- Riboflavin metabolism: 9, 1
- Histidine metabolism: 9, 0
- Cysteine and methionine metabolism: 8, 8
- Peptidoglycan biosynthesis: 7, 4
- Pentose and glucuronate interconversions: 7, 8
- Thiamine metabolism: 7, 5
- Fructose and mannose metabolism: 7, 9
- One carbon pool by folate: 7, 4
- Galactose metabolism: 7, 16
- Starch and sucrose metabolism: 6, 9
- Streptomycin biosynthesis: 6, 7
- Oxidative Phosphorylation: 6, 6
- Glyoxylate and dicarboxylate metabolism: 5, 6
- Glutathione metabolism: 4, 4
- Alternate Carbon Metabolism: 4, 12
- Propanoate metabolism: 4, 4
- Methane metabolism: 3, 3
- Vitamin B6 metabolism: 3, 3
- Glycerolipid metabolism: 3, 7
- Butanoate metabolism: 3, 3
- D-Glutamine and D-glutamate metabolism: 3, 3
- Cofactor and Prosthetic Group Biosynthesis: 3, 2
- Taurine and hypotaurine metabolism: 2, 2
- Transport, Vacuolar: 2, 1
- Inositol phosphate metabolism: 2, 1
- Phenylalanine metabolism: 2, 2
- Citrate cycle (TCA cycle): 2, 1
- Carbon fixation in photosynthetic organisms: 2, 1
- superpathway of chorismate metabolism: 2, 1
- Citric Acid Cycle: 2, 1
- D-Alanine metabolism: 2, 1
- aerobic respiration I (cytochrome c): 2, 3
- beta-Alanine metabolism: 2, 2
- long-chain fatty acid activation: 2, 1
- Valine, leucine and isoleucine biosynthesis: 2, 0
- Fatty Acid Degradation: 2, 0
- Biosynthesis of siderophore group nonribosomal peptides: 1, 1
- S-adenosyl-L-methionine cycle I: 1, 1
- (aminomethyl)phosphonate degradation: 1, 1
- Methionine Metabolism: 1, 1
- Cysteine Metabolism: 1, 1
- Purine and Pyrimidine Biosynthesis: 1, 3
- poly(ribitol phosphate) wall teichoic acid biosynthesis I (B. subtilis): 1, 1
- glycerol degradation I: 1, 2
- Teichoic acid biosynthesis: 1, 3
- superpathway of phospholipid biosynthesis I (bacteria): 1, 2
- Peptidoglycan Metabolism: 1, 1
- Synthesis and degradation of ketone bodies: 1, 1
- Lipoic acid metabolism: 1, 2
- superoxide radicals degradation: 1, 1
- Ascorbate and aldarate metabolism: 1, 1
- Lysine degradation: 1, 0
- rubber biosynthesis: 1, 1
- glycerol degradation V: 1, 3
- heterolactic fermentation: 1, 2
- ATP biosynthesis: 1, 5
- Carbohydrates and related molecules: 1, 7
- superpathway of methylglyoxal degradation: 1, 1
- trehalose degradation III: 1, 1
- ophiobolin F biosynthesis: 1, 3
- enterobacterial common antigen biosynthesis: 1, 1
- Quinone Biosynthesis: 1, 3
- Selenocompound metabolism: 1, 1
- Carbon fixation pathways in prokaryotes: 1, 1
- Channel-type facilitator: 1, 2
- Nucleotide Metabolism: 1, 1
- Aminobenzoate degradation: 1, 1
- superpathway of histidine, purine, and pyrimidine biosynthesis: 1, 3
- Transport, Outer Membrane Porin: 1, 1
- sedoheptulose bisphosphate bypass: 1, 1
- pentose phosphate pathway (oxidative branch) I: 1, 1
- Transport, periplasmatic: 1, 12
- Fatty acid activation: 1, 1
- Benzoate degradation: 1, 1
- L-lysine biosynthesis I: 1, 0
- Toluene degradation: 1, 0
- Transport, extracellular: 1, 0
- Valine, leucine, and isoleucine metabolism: 1, 0
- superpathway of branched chain amino acid biosynthesis: 1, 0
- Fatty acid synthesis: 1, 0

Biomass reaction GramPositiveBiomass auto biomass: 41.2914 ATP + 0.00793966 NAD + 0.00793966 NADP + 0.00793966 CoA + 0.00793966 FAD + 0.00793966 Pyridoxal phosphate + 0.00793966 S-Adenosyl-L-methionine + 0.261005 L-Glutamate + 0.00793966 Heme + 0.00793966 Mn2+ + 0.409331 Glycine + 0.00793966 Zn2+ + 0.267561 L-Alanine + 0.0424026 GTP + 0.323695 L-Lysine + 0.148326 L-Aspartate + 0.00793966 GSH + 0.00793966 Sulfate + 0.193398 L-Arginine + 0.0261242 CTP + 0.261005 L-Glutamine + 0.216753 L-Serine + 0.00793966 TPP + 0.00793966 Cu2+ + 0.113498 L-Methionine + 0.0282247 UTP + 0.00793966 Ca2+ + 0.0544956 L-Tryptophan + 0.176189 L-Phenylalanine + 41.257 H+ + 0.11104 L-Tyrosine + 0.056954 L-Cysteine + 0.00793966 Tetrahydrofolate + 0.00793966 Cl- + 0.34746 L-Leucine + 0.0168249 dATP + 0.00793966 Putrescine + 0.0819482 L-Histidine + 0.161028 L-Proline + 0.148326 L-Asparagine + 0.00793966 Co2+ + 0.307716 L-Valine + 0.186842 L-Threonine + 0.00793966 Calomide + 0.00793966 10-Formyltetrahydrofolate + 0.00793966 K+ + 0.00793966 Riboflavin + 0.010052 dGTP + 0.00793966 Mg + 0.00793966 Spermidine + 0.270429 L-Isoleucine + 0.00793966 5-Methyltetrahydrofolate + 0.010052 dCTP + 0.0168249 TTP + 0.00793966 Siroheme + 0.00180606 Bactoprenyl diphosphate + 0.00793966 Fe2+ + 0.00793966 fe3 + 0.00180606 tcam + 0.00793966 ACP + 0.00793966 2-Demethylmenaquinone 8 + 0.00793966 Menaquinone 8 + 0.00858713 phosphatidylethanolamine dioctadecanoyl + 0.00858713 Phosphatidylglycerol dioctadecanoyl + 0.00793966 Ubiquinone-8 + 0.00180606 Peptidoglycan polymer (n subunits) + 0.00180606 glycerol teichoic acid (n=45), linked, unsubstituted + 0.00180606 glycerol teichoic acid (n=45), linked, D-ala substituted + 0.00180606 glycerol teichoic acid (n=45), linked, glucose substituted + 0.00858713 Diisoheptadecanoylphosphatidylethanolamine + 0.00858713 Dianteisoheptadecanoylphosphatidylethanolamine + 0.00858713 Diisoheptadecanoylphosphatidylglycerol + 0.00858713 Dianteisoheptadecanoylphosphatidylglycerol + 0.00180606 Stearoyllipoteichoic acid (n=24), linked, unsubstituted + 0.00180606 Isoheptadecanoyllipoteichoic acid (n=24), linked, unsubstituted + 0.00180606 Anteisoheptadecanoyllipoteichoic acid (n=24), linked, unsubstituted + 0.00180606 Stearoyllipoteichoic acid (n=24), linked, glucose substituted + 0.00180606 Isoheptadecanoyllipoteichoic acid (n=24), linked, glucose substituted + 0.00180606 Anteisoheptadecanoyllipoteichoic acid (n=24), linked, glucose substituted + 0.00180606 Stearoyllipoteichoic acid (n=24), linked, N-acetyl-D-glucosamine + 0.00180606 Isoheptadecanoyllipoteichoic acid (n=24), linked, N-acetyl-D-glucosamine + 0.00180606 Anteisoheptadecanoyllipoteichoic acid (n=24), linked, N-acetyl-D-glucosamine + 0.00180606 Stearoyllipoteichoic acid (n=24), linked, D-alanine substituted + 0.00180606 Isoheptadecanoyllipoteichoic acid (n=24), linked, D-alanine substituted + 0.00180606 Anteisoheptadecanoyllipoteichoic acid (n=24), linked, D-alanine substituted + 0.00858713 Stearoylcardiolipin (B. subtilis) + 0.00858713 Isoheptadecanoylcardiolipin (B. subtilis) + 0.00858713 Anteisoheptadecanoylcardiolipin (B. subtilis) + Protein biosynthesis + DNA replication + RNA transcription => 45.354 H2O + 41.257 ADP + 41.2491 Phosphate + 0.1849 PPi + 0.00793966 Dimethylbenzimidazole + 0.00793966 Cobinamide + Biomass + 0.00793966 apo-ACP + 0.00722423 Peptidoglycan polymer (n-1 subunits)